One subsystem of 1852391.0 (lanl/friendlyNets), a genome-scale metabolic model of Clostridiales bacterium Marseille-P2986: 4 reactions and 5 genes.
The model file names no subsystems; reactions are grouped by the subsystem or pathway that their identifiers have in BiGG, VMH, KEGG or MetaCyc, so a group may be only a fragment of its pathway.

- L-Isoleucine + 2-Oxoglutarate <-> 3MOP + L-Glutamate in the cytosol. L-Isoleucine:2-oxoglutarate aminotransferase (EC 2.6.1.42), encoded by MCX7950692.1 or MCX7951673.1 or MCX7951196.1.
- L-Valine + 2-Oxoglutarate <-> L-Glutamate + 3-Methyl-2-oxobutanoate in the cytosol. L-Valine:2-oxoglutarate aminotransferase (EC 2.6.1.42, 2.6.1.6), encoded by MCX7950692.1 or MCX7951673.1 or MCX7951196.1.
- 2-Oxoglutarate + L-Leucine <-> 4MOP + L-Glutamate in the cytosol. L-Leucine:2-oxoglutarate aminotransferase (EC 2.6.1.42, 2.6.1.6, 2.6.1.67), encoded by MCX7950692.1 or MCX7951673.1 or MCX7951196.1.
- Acetyl-CoA + Propionyl-CoA <-> 2-Methylacetoacetyl-CoA + CoA in the cytosol. acetyl-CoA:propanoyl-CoA 2-C-acetyltransferase (EC 2.3.1.16, 2.3.1.9), encoded by MCX7951432.1 or MCX7951458.1.

Subsystem: Valine, leucine and isoleucine degradation